Transport, ER membrane to vacuolar membrane in Yarrowia lipolytica
Subsystem of Genome-scale model of Yarrowia lipolytica W29 (yhong075-sketch/iyali26_gem), a genome-scale metabolic model of Yarrowia lipolytica. It holds 7 reactions.

- phosphatidate [endosomal membrane] <-> phosphatidate [vacuolar membrane]. phosphatidate transport, ER membrane-vacuolar membrane, no gene assigned.
- 1-phosphatidyl-1D-myo-inositol [endosomal membrane] <-> 1-phosphatidyl-1D-myo-inositol [vacuolar membrane]. 1-phosphatidyl-1D-myo-inositol transport, ER membrane-vacuolar membrane, no gene assigned. MetaNetX MNXR102336.
- phosphatidyl-L-serine [endosomal membrane] <-> phosphatidyl-L-serine [vacuolar membrane]. phosphatidyl-L-serine transport, ER membrane-vacuolar membrane, no gene assigned.
- phosphatidylethanolamine [vacuolar membrane] <-> phosphatidylethanolamine [endosomal membrane]. phosphatidylethanolamine transport, vacuolar membrane-ER membrane, no gene assigned.
- 1-phosphatidyl-1D-myo-inositol 3-phosphate [vacuolar membrane] <-> 1-phosphatidyl-1D-myo-inositol 3-phosphate [endosomal membrane]. 1-phosphatidyl-1D-myo-inositol 3-phosphate transport, vacuolar membrane-ER membrane, no gene assigned.
- 1-phosphatidyl-1D-myo-inositol 3-phosphate [vacuolar membrane] <-> 1-phosphatidyl-1D-myo-inositol 3-phosphate [Golgi membrane]. 1-phosphatidyl-1D-myo-inositol 3-phosphate transport, vacuolar membrane-Golgi membrane, no gene assigned.
- 1-phosphatidyl-1D-myo-inositol 3,5-bisphosphate [vacuolar membrane] <-> 1-phosphatidyl-1D-myo-inositol 3,5-bisphosphate [endosome]. 1-phosphatidyl-1D-myo-inositol 3,5-bisphosphate transport, vacuolar membrane-cell envelope, no gene assigned.